Pathway: Metabolic pathways - Serratia sp. NGAS9 (part 2 of 6)
KEGG pathway sern01100
Organism: Serratia sp. NGAS9 (Prokaryotes > Bacteria > Enterobacteria > Serratia)
Genes are placed on KEGG's reference pathway by orthology. The organism may not use every step.
Only part of this genome's gene assignments is listed here.

## Histidine biosynthesis, PRPP => histidine (module M00026, complete in this genome)
10. L-Histidinal <=> L-Histidine. L-Histidinal + H2O + NAD+ <=> L-Histidine + NADH + H+ (R01163, EC 1.1.1.23). Catalysed by histidinol dehydrogenase: hisD.

## Thiamine biosynthesis, prokaryotes, AIR (+ DXP/tyrosine) => TMP/TPP (module M00127, complete in this genome)
1. Sulfur-carrier protein <=> Adenylyl-[sulfur-carrier protein]. Sulfur-carrier protein + ATP <=> Adenylyl-[sulfur-carrier protein] + Diphosphate (R07459, EC 2.7.7.73). Catalysed by sulfur carrier protein ThiS adenylyltransferase: moeB (GUC32_01345).
2. Adenylyl-[sulfur-carrier protein] <=> Thiocarboxy-[sulfur-carrier protein]. [Enzyme]-S-sulfanylcysteine + Adenylyl-[sulfur-carrier protein] + Reduced acceptor <=> AMP + Thiocarboxy-[sulfur-carrier protein] + [Enzyme]-cysteine + Acceptor (R07461, EC 2.8.1.4). Catalysed by tRNA uracil 4-sulfurtransferase: thiI (GUC32_04755).
3. New starting compound: L-Tyrosine <=> Iminoglycine. L-Tyrosine + S-Adenosyl-L-methionine + Reduced acceptor <=> Iminoglycine + 4-Cresol + 5'-Deoxyadenosine + L-Methionine + Acceptor (R10246, EC 4.1.99.19). Catalysed by 2-iminoacetate synthase: thiH (GUC32_01330).
4. 1-Deoxy-D-xylulose 5-phosphate + Iminoglycine + Thiocarboxy-[sulfur-carrier protein] <=> 2-[(2R,5Z)-2-Carboxy-4-methylthiazol-5(2H)-ylidene]ethyl phosphate. 1-Deoxy-D-xylulose 5-phosphate + Iminoglycine + Thiocarboxy-[sulfur-carrier protein] <=> 2-[(2R,5Z)-2-Carboxy-4-methylthiazol-5(2H)-ylidene]ethyl phosphate + Sulfur-carrier protein + 2 H2O (R10247, EC 2.8.1.10). Catalysed by thiazole synthase: GUC32_01335.
5. 2-[(2R,5Z)-2-Carboxy-4-methylthiazol-5(2H)-ylidene]ethyl phosphate <=> 2-(2-Carboxy-4-methylthiazol-5-yl)ethyl phosphate. Reaction R09977.
6. New starting compound: Aminoimidazole ribotide <=> 4-Amino-2-methyl-5-(phosphooxymethyl)pyrimidine. Aminoimidazole ribotide + S-Adenosyl-L-methionine <=> 4-Amino-2-methyl-5-(phosphooxymethyl)pyrimidine + 5'-Deoxyadenosine + L-Methionine + Formate + CO (R03472, EC 4.1.99.17). Catalysed by phosphomethylpyrimidine synthase: thiC (GUC32_01355).
7. 4-Amino-2-methyl-5-(phosphooxymethyl)pyrimidine <=> 4-Amino-5-hydroxymethyl-2-methylpyrimidine diphosphate. ATP + 4-Amino-2-methyl-5-(phosphooxymethyl)pyrimidine <=> ADP + 4-Amino-5-hydroxymethyl-2-methylpyrimidine diphosphate (R04509, EC 2.7.4.7). Catalysed by hydroxymethylpyrimidine/phosphomethylpyrimidine kinase: thiD (GUC32_18420).
8. 4-Amino-5-hydroxymethyl-2-methylpyrimidine diphosphate + 2-(2-Carboxy-4-methylthiazol-5-yl)ethyl phosphate <=> Thiamin monophosphate. 4-Amino-5-hydroxymethyl-2-methylpyrimidine diphosphate + 2-(2-Carboxy-4-methylthiazol-5-yl)ethyl phosphate <=> Thiamin monophosphate + Diphosphate + CO2 (R10712, EC 2.5.1.3). Catalysed by thiamine-phosphate pyrophosphorylase: thiE (GUC32_01350).
9. Thiamin monophosphate <=> Thiamin diphosphate. ATP + Thiamin monophosphate <=> ADP + Thiamin diphosphate (R00617, EC 2.7.4.16). Catalysed by thiamine-monophosphate kinase: thiL (GUC32_04725).

## KDO2-lipid A biosynthesis, Raetz pathway, LpxL-LpxM type (module M00060, complete in this genome)
1. UDP-N-acetyl-alpha-D-glucosamine <=> UDP-3-O-(3-hydroxytetradecanoyl)-N-acetylglucosamine. (3R)-3-Hydroxytetradecanoyl-[acyl-carrier protein] + UDP-N-acetyl-alpha-D-glucosamine <=> Acyl-carrier protein + UDP-3-O-(3-hydroxytetradecanoyl)-N-acetylglucosamine (R04567, EC 2.3.1.129). Catalysed by UDP-N-acetylglucosamine acyltransferase: lpxA (GUC32_19385).
2. UDP-3-O-(3-hydroxytetradecanoyl)-N-acetylglucosamine <=> UDP-3-O-(3-hydroxytetradecanoyl)-D-glucosamine. UDP-3-O-(3-hydroxytetradecanoyl)-N-acetylglucosamine + H2O <=> UDP-3-O-(3-hydroxytetradecanoyl)-D-glucosamine + Acetate (R04587, EC 3.5.1.108). Catalysed by UDP-3-O-[3-hydroxymyristoyl] N-acetylglucosamine deacetylase: lpxC (GUC32_03495).
3. UDP-3-O-(3-hydroxytetradecanoyl)-D-glucosamine <=> UDP-2,3-bis(3-hydroxytetradecanoyl)glucosamine. UDP-3-O-(3-hydroxytetradecanoyl)-D-glucosamine + (3R)-3-Hydroxytetradecanoyl-[acyl-carrier protein] <=> UDP-2,3-bis(3-hydroxytetradecanoyl)glucosamine + Acyl-carrier protein (R04550, EC 2.3.1.191). Catalysed by UDP-3-O-[3-hydroxymyristoyl] glucosamine N-acyltransferase: lpxD (GUC32_19395).
4. UDP-2,3-bis(3-hydroxytetradecanoyl)glucosamine <=> Lipid X. UDP-2,3-bis(3-hydroxytetradecanoyl)glucosamine + H2O <=> UMP + Lipid X (R04549, EC 3.6.1.54). Catalysed by UDP-2,3-diacylglucosamine hydrolase: GUC32_05165.
5. UDP-2,3-bis(3-hydroxytetradecanoyl)glucosamine + Lipid X <=> Lipid A disaccharide. UDP-2,3-bis(3-hydroxytetradecanoyl)glucosamine + Lipid X <=> UDP + Lipid A disaccharide (R04606, EC 2.4.1.182). Catalysed by lipid-A-disaccharide synthase: lpxB (GUC32_19380).
6. Lipid A disaccharide <=> 2,3,2'3'-Tetrakis(3-hydroxytetradecanoyl)-D-glucosaminyl-1,6-beta-D-glucosamine 1,4'-bisphosphate. ATP + Lipid A disaccharide <=> ADP + 2,3,2'3'-Tetrakis(3-hydroxytetradecanoyl)-D-glucosaminyl-1,6-beta-D-glucosamine 1,4'-bisphosphate (R04657, EC 2.7.1.130). Catalysed by tetraacyldisaccharide 4'-kinase: lpxK (GUC32_08430).
7. 2,3,2'3'-Tetrakis(3-hydroxytetradecanoyl)-D-glucosaminyl-1,6-beta-D-glucosamine 1,4'-bisphosphate <=> 3-Deoxy-D-manno-octulosonyl-lipid IV(A). Reaction R04658.
8. 3-Deoxy-D-manno-octulosonyl-lipid IV(A) <=> KDO2-lipid IVA. Reaction R05074.
9. KDO2-lipid IVA <=> Lauroyl-KDO2-lipid IV(A). Dodecanoyl-[acyl-carrier protein] + KDO2-lipid IVA <=> Lauroyl-KDO2-lipid IV(A) + Acyl-carrier protein (R05146, EC 2.3.1.241). Catalysed by Kdo2-lipid IVA lauroyltransferase/acyltransferase: lpxL (GUC32_09165), lpxL (GUC32_15160).
10. Lauroyl-KDO2-lipid IV(A) <=> KDO2-lipid A. Tetradecanoyl-[acp] + Lauroyl-KDO2-lipid IV(A) <=> KDO2-lipid A + Acyl-carrier protein (R05075, EC 2.3.1.243). Catalysed by lauroyl-Kdo2-lipid IVA myristoyltransferase: lpxM (GUC32_13690).

## Ubiquinone biosynthesis, prokaryotes, chorismate (+ polyprenyl-PP) => ubiquinol (module M00117, complete in this genome)
1. Chorismate <=> 4-Hydroxybenzoate. 4-Hydroxybenzoate + Pyruvate <=> Chorismate (R01302, EC 4.1.3.40). Catalysed by chorismate lyase: ubiC (GUC32_22105).
2. 4-Hydroxybenzoate + all-trans-Polyprenyl diphosphate <=> 4-Hydroxy-3-polyprenylbenzoate. Reaction R05000.
3. 4-Hydroxy-3-polyprenylbenzoate <=> 2-Polyprenylphenol. 2-Polyprenylphenol + CO2 <=> 4-Hydroxy-3-polyprenylbenzoate (R04985, EC 4.1.1.98). Catalysed by 4-hydroxy-3-polyprenylbenzoate decarboxylase: ubiD (GUC32_01155).
4. 2-Polyprenylphenol <=> 2-Polyprenyl-6-hydroxyphenol. 2-Polyprenylphenol + NADPH + H+ + Oxygen <=> 2-Polyprenyl-6-hydroxyphenol + NADP+ + H2O (R08768, EC 1.14.13.240). Catalysed by 2-polyprenylphenol 6-hydroxylase: ubiI (GUC32_20145).
5. 2-Polyprenyl-6-hydroxyphenol <=> 2-Polyprenyl-6-methoxyphenol. 2-Polyprenyl-6-hydroxyphenol + S-Adenosyl-L-methionine <=> 2-Polyprenyl-6-methoxyphenol + S-Adenosyl-L-homocysteine (R08769, EC 2.1.1.222). Catalysed by 2-polyprenyl-6-hydroxyphenyl methylase / 3-demethylubiquinone-9 3-methyltransferase: ubiG (GUC32_16840).
6. 2-Polyprenyl-6-methoxyphenol <=> 2-Methoxy-6-all-trans-polyprenyl-1,4-benzoquinol. 2-Polyprenyl-6-methoxyphenol + Oxygen <=> 2-Methoxy-6-all-trans-polyprenyl-1,4-benzoquinol + H2O (R12658, EC 1.14.13.-). Catalysed by 2-octaprenyl-6-methoxyphenol hydroxylase: ubiH (GUC32_20150).
7. 2-Methoxy-6-all-trans-polyprenyl-1,4-benzoquinol <=> 5-Methoxy-2-methyl-3-(all-trans-polyprenyl)benzene-1,4-diol. S-Adenosyl-L-methionine + 2-Methoxy-6-all-trans-polyprenyl-1,4-benzoquinol <=> S-Adenosyl-L-homocysteine + 5-Methoxy-2-methyl-3-(all-trans-polyprenyl)benzene-1,4-diol (R09737, EC 2.1.1.201). Catalysed by demethylmenaquinone methyltransferase / 2-methoxy-6-polyprenyl-1,4-benzoquinol methylase: ubiE (GUC32_01105).
8. 5-Methoxy-2-methyl-3-(all-trans-polyprenyl)benzene-1,4-diol <=> 3-Demethylubiquinol. 5-Methoxy-2-methyl-3-(all-trans-polyprenyl)benzene-1,4-diol + Reduced acceptor + Oxygen <=> 3-Demethylubiquinol + Acceptor + H2O (R12067, EC 1.14.99.60). Catalysed by 3-demethoxyubiquinol 3-hydroxylase: ubiF (GUC32_05430).
9. 3-Demethylubiquinol <=> Ubiquinol. S-Adenosyl-L-methionine + 3-Demethylubiquinol <=> S-Adenosyl-L-homocysteine + Ubiquinol (R12657, EC 2.1.1.64). Catalysed by 2-polyprenyl-6-hydroxyphenyl methylase / 3-demethylubiquinone-9 3-methyltransferase: ubiG.

## Siroheme biosynthesis, glutamyl-tRNA => siroheme (module M00846, complete in this genome)
1. L-Glutamyl-tRNA(Glu) <=> (S)-4-Amino-5-oxopentanoate. Reaction R04109 (hemA), as in step 2 of module M00121.
2. (S)-4-Amino-5-oxopentanoate <=> 5-Aminolevulinate. Reaction R02272 (hemL), as in step 3 of module M00121.
3. 5-Aminolevulinate <=> Porphobilinogen. Reaction R00036 (hemB), as in step 4 of module M00121.
4. Porphobilinogen <=> Hydroxymethylbilane. Reaction R00084 (hemC), as in step 5 of module M00121.
5. Hydroxymethylbilane <=> Uroporphyrinogen III. Reaction R03165 (hemD), as in step 6 of module M00121.
6. Uroporphyrinogen III <=> Precorrin 2. 2 S-Adenosyl-L-methionine + Uroporphyrinogen III <=> 2 S-Adenosyl-L-homocysteine + Precorrin 2 (R03194, EC 2.1.1.107). Catalysed by uroporphyrin-III C-methyltransferase / precorrin-2 dehydrogenase / sirohydrochlorin ferrochelatase: cobA (GUC32_03715), cobA (GUC32_22755); uroporphyrin-III C-methyltransferase: hemX (GUC32_00780).
7. Precorrin 2 <=> Sirohydrochlorin. Precorrin 2 + NAD+ <=> Sirohydrochlorin + NADH + H+ (R03947, EC 1.3.1.76). Catalysed by uroporphyrin-III C-methyltransferase / precorrin-2 dehydrogenase / sirohydrochlorin ferrochelatase: cobA.
8. Sirohydrochlorin <=> Siroheme. Siroheme + 2 H+ <=> Fe2+ + Sirohydrochlorin (R02864, EC 4.99.1.4). Catalysed by uroporphyrin-III C-methyltransferase / precorrin-2 dehydrogenase / sirohydrochlorin ferrochelatase: cobA.

## PreQ1 biosynthesis, GTP => 7-Aminomethyl-7-deazaguanine (module M00988, complete in this genome)
1. GTP <=> Formamidopyrimidine nucleoside triphosphate. Reaction R00428 (folE), as in step 1 of module M00126.
2. Formamidopyrimidine nucleoside triphosphate <=> 2,5-Diaminopyrimidine nucleoside triphosphate. Reaction R05046 (folE), as in step 2 of module M00126.
3. 2,5-Diaminopyrimidine nucleoside triphosphate <=> 2,5-Diamino-6-(5'-triphosphoryl-3',4'-trihydroxy-2'-oxopentyl)-amino-4-oxopyrimidine. Reaction R05048 (folE), as in step 3 of module M00126.
4. 2,5-Diamino-6-(5'-triphosphoryl-3',4'-trihydroxy-2'-oxopentyl)-amino-4-oxopyrimidine <=> 7,8-Dihydroneopterin 3'-triphosphate. Reaction R04639 (folE), as in step 4 of module M00126.
5. 7,8-Dihydroneopterin 3'-triphosphate <=> 6-Carboxy-5,6,7,8-tetrahydropterin. 7,8-Dihydroneopterin 3'-triphosphate + H2O <=> 6-Carboxy-5,6,7,8-tetrahydropterin + Acetaldehyde + Triphosphate (R09959, EC 4.1.2.50). Catalysed by 6-pyruvoyltetrahydropterin/6-carboxytetrahydropterin synthase: queD (GUC32_03690).
6. 6-Carboxy-5,6,7,8-tetrahydropterin <=> 7-Carboxy-7-carbaguanine. 6-Carboxy-5,6,7,8-tetrahydropterin <=> 7-Carboxy-7-carbaguanine + Ammonia (R10002, EC 4.3.99.3). Catalysed by 7-carboxy-7-deazaguanine synthase: queE (GUC32_03680).
7. 7-Carboxy-7-carbaguanine <=> 7-Cyano-7-carbaguanine. 2 ATP + Ammonia + 7-Carboxy-7-carbaguanine <=> 2 AMP + 2 Diphosphate + 7-Cyano-7-carbaguanine (R09978, EC 6.3.4.20). Catalysed by 7-cyano-7-deazaguanine synthase: queC (GUC32_04860).
8. 7-Cyano-7-carbaguanine <=> 7-Aminomethyl-7-carbaguanine. 7-Aminomethyl-7-carbaguanine + 2 NADP+ <=> 7-Cyano-7-carbaguanine + 2 NADPH + 2 H+ (R07605, EC 1.7.1.13). Catalysed by 7-cyano-7-deazaguanine reductase: queF (GUC32_19505), queF (GUC32_20845).

## Shikimate pathway, phosphoenolpyruvate + erythrose-4P => chorismate (module M00022, complete in this genome)
1. Phosphoenolpyruvate + D-Erythrose 4-phosphate <=> 2-Dehydro-3-deoxy-D-arabino-heptonate 7-phosphate. Phosphoenolpyruvate + D-Erythrose 4-phosphate + H2O <=> 2-Dehydro-3-deoxy-D-arabino-heptonate 7-phosphate + Orthophosphate (R01826, EC 2.5.1.54). Catalysed by 3-deoxy-7-phosphoheptulonate synthase: GUC32_03970, aroG (GUC32_05835), GUC32_10680.
2. 2-Dehydro-3-deoxy-D-arabino-heptonate 7-phosphate <=> 3-Dehydroquinate. 2-Dehydro-3-deoxy-D-arabino-heptonate 7-phosphate <=> 3-Dehydroquinate + Orthophosphate (R03083, EC 4.2.3.4). Catalysed by 3-dehydroquinate synthase: aroB (GUC32_22785).
3. 3-Dehydroquinate <=> 3-Dehydroshikimate. 3-Dehydroquinate <=> 3-Dehydroshikimate + H2O (R03084, EC 4.2.1.10). Catalysed by 3-dehydroquinate dehydratase II: aroQ (GUC32_21860).
4. 3-Dehydroshikimate <=> Shikimate. Shikimate + NADP+ <=> 3-Dehydroshikimate + NADPH + H+ (R02413, EC 1.1.1.25). Catalysed by shikimate dehydrogenase: aroE (GUC32_22320).
5. Shikimate <=> Shikimate 3-phosphate. ATP + Shikimate <=> ADP + Shikimate 3-phosphate (R02412, EC 2.7.1.71). Catalysed by shikimate kinase: aroL (GUC32_04505), aroK (GUC32_22790).
6. Shikimate 3-phosphate <=> 5-O-(1-Carboxyvinyl)-3-phosphoshikimate. Phosphoenolpyruvate + Shikimate 3-phosphate <=> Orthophosphate + 5-O-(1-Carboxyvinyl)-3-phosphoshikimate (R03460, EC 2.5.1.19). Catalysed by 3-phosphoshikimate 1-carboxyvinyltransferase: aroA (GUC32_08400).
7. 5-O-(1-Carboxyvinyl)-3-phosphoshikimate <=> Chorismate. 5-O-(1-Carboxyvinyl)-3-phosphoshikimate <=> Chorismate + Orthophosphate (R01714, EC 4.2.3.5). Catalysed by chorismate synthase: aroC (GUC32_17335).

## Methionine salvage pathway (module M00034, complete in this genome)
1. L-Methionine <=> S-Adenosyl-L-methionine. Orthophosphate + Diphosphate + S-Adenosyl-L-methionine <=> ATP + L-Methionine + H2O (R00177, EC 2.5.1.6). Catalysed by S-adenosylmethionine synthetase: metK (GUC32_20455).
2. S-Adenosyl-L-methionine <=> S-Adenosylmethioninamine. S-Adenosyl-L-methionine + H+ <=> S-Adenosylmethioninamine + CO2 (R00178, EC 4.1.1.50). Catalysed by S-adenosylmethionine decarboxylase: speD (GUC32_20590).
3. S-Adenosylmethioninamine <=> 5'-Methylthioadenosine. S-Adenosylmethioninamine + Putrescine <=> 5'-Methylthioadenosine + Spermidine (R01920, EC 2.5.1.16). Catalysed by spermidine synthase: speE (GUC32_20585).
4. 5'-Methylthioadenosine <=> 5-Methylthio-D-ribose. 5'-Methylthioadenosine + H2O <=> Adenine + 5-Methylthio-D-ribose (R01401, EC 3.2.2.9). Catalysed by adenosylhomocysteine nucleosidase: mtnN (GUC32_03600).
5. 5-Methylthio-D-ribose <=> S-Methyl-5-thio-D-ribose 1-phosphate. Reaction R04143.
6. S-Methyl-5-thio-D-ribose 1-phosphate <=> S-Methyl-5-thio-D-ribulose 1-phosphate (R04420, EC 5.3.1.23). Catalysed by methylthioribose-1-phosphate isomerase: mtnA (GUC32_04130).
7. S-Methyl-5-thio-D-ribulose 1-phosphate <=> 2,3-Diketo-5-methylthiopentyl-1-phosphate. S-Methyl-5-thio-D-ribulose 1-phosphate <=> 2,3-Diketo-5-methylthiopentyl-1-phosphate + H2O (R07392, EC 4.2.1.109). Catalysed by methylthioribulose-1-phosphate dehydratase: GUC32_04115.
8. 2,3-Diketo-5-methylthiopentyl-1-phosphate <=> 2-Hydroxy-3-keto-5-methylthiopentenyl-1-phosphate. Reaction R07393.
9. 2-Hydroxy-3-keto-5-methylthiopentenyl-1-phosphate <=> 1,2-Dihydroxy-5-(methylthio)pent-1-en-3-one. Reaction R07394.
  Alternative to steps 8-9: 2,3-Diketo-5-methylthiopentyl-1-phosphate <=> 1,2-Dihydroxy-5-(methylthio)pent-1-en-3-one. 2,3-Diketo-5-methylthiopentyl-1-phosphate + H2O <=> 1,2-Dihydroxy-5-(methylthio)pent-1-en-3-one + Orthophosphate (R07395, EC 3.1.3.77). Catalysed by enolase-phosphatase E1: mtnC (GUC32_04120).
10. 1,2-Dihydroxy-5-(methylthio)pent-1-en-3-one <=> 4-Methylthio-2-oxobutanoic acid. Reaction R07364.
11. 4-Methylthio-2-oxobutanoic acid => L-Methionine. Reaction R07396 or R12507.

## Gluconeogenesis, oxaloacetate => fructose-6P (module M00003, complete in this genome)
1. Oxaloacetate <=> Phosphoenolpyruvate. ATP + Oxaloacetate <=> ADP + Phosphoenolpyruvate + CO2 (R00341, EC 4.1.1.49). Catalysed by phosphoenolpyruvate carboxykinase (ATP): pckA (GUC32_10275), pckA (GUC32_22850).
2. Phosphoenolpyruvate <=> 2-Phospho-D-glycerate. Reaction R00658.
3. 2-Phospho-D-glycerate <=> 3-Phospho-D-glycerate (R01518, EC 5.4.2.11, 5.4.2.12). Catalysed by 2,3-bisphosphoglycerate-dependent phosphoglycerate mutase: gpmA (GUC32_05850); 2,3-bisphosphoglycerate-independent phosphoglycerate mutase: gpmM (GUC32_23775); 2,3-bisphosphoglycerate-dependent phosphoglycerate mutase: gpmB (GUC32_03060).
4. 3-Phospho-D-glycerate <=> 3-Phospho-D-glyceroyl phosphate. ATP + 3-Phospho-D-glycerate <=> ADP + 3-Phospho-D-glyceroyl phosphate (R01512, EC 2.7.2.3). Catalysed by phosphoglycerate kinase: GUC32_20305.
5. 3-Phospho-D-glyceroyl phosphate <=> D-Glyceraldehyde 3-phosphate. D-Glyceraldehyde 3-phosphate + Orthophosphate + NAD+ <=> 3-Phospho-D-glyceroyl phosphate + NADH + H+ (R01061, EC 1.2.1.12). Catalysed by glyceraldehyde 3-phosphate dehydrogenase (phosphorylating): gapA (GUC32_13480), gap (GUC32_15395).
6. D-Glyceraldehyde 3-phosphate <=> Glycerone phosphate (R01015, EC 5.3.1.1). Catalysed by triosephosphate isomerase (TIM): tpiA (GUC32_23700).
7. Glycerone phosphate + D-Glyceraldehyde 3-phosphate <=> D-Fructose 1,6-bisphosphate. D-Fructose 1,6-bisphosphate <=> Glycerone phosphate + D-Glyceraldehyde 3-phosphate (R01068, EC 4.1.2.13). Catalysed by fructose-bisphosphate aldolase, class II: fbaA (GUC32_20300); fructose-bisphosphate aldolase, class I: fbaB (GUC32_18370).
8. D-Fructose 1,6-bisphosphate <=> D-Fructose 6-phosphate. D-Fructose 1,6-bisphosphate + H2O <=> D-Fructose 6-phosphate + Orthophosphate (R00762, EC 3.1.3.11). Catalysed by fructose-1,6-bisphosphatase II: glpX (GUC32_23670).

## Glycolysis (Embden-Meyerhof pathway), glucose => pyruvate (module M00001, complete in this genome)
1. alpha-D-Glucose <=> alpha-D-Glucose 6-phosphate. Reaction R01786 or R02189 or R09085.
2. alpha-D-Glucose 6-phosphate <=> D-Fructose 6-phosphate. Reaction R13199.
3. D-Fructose 6-phosphate <=> D-Fructose 1,6-bisphosphate. ATP + D-Fructose 6-phosphate <=> ADP + D-Fructose 1,6-bisphosphate (R00756, EC 2.7.1.11). Catalysed by 6-phosphofructokinase 1: pfkA (GUC32_23710).
4. D-Fructose 1,6-bisphosphate <=> Glycerone phosphate + D-Glyceraldehyde 3-phosphate. Reaction R01068 (fbaA, fbaB), as in step 7 of module M00003.
5. Glycerone phosphate <=> D-Glyceraldehyde 3-phosphate. Reaction R01015 (tpiA), as in step 6 of module M00003.
6. D-Glyceraldehyde 3-phosphate <=> 3-Phospho-D-glyceroyl phosphate. Reaction R01061 (gapA, gap), as in step 5 of module M00003.
7. 3-Phospho-D-glyceroyl phosphate <=> 3-Phospho-D-glycerate. Reaction R01512 (GUC32_20305), as in step 4 of module M00003.
8. 3-Phospho-D-glycerate <=> 2-Phospho-D-glycerate. Reaction R01518 (gpmA, gpmM, gpmB), as in step 3 of module M00003.
9. 2-Phospho-D-glycerate <=> Phosphoenolpyruvate. Reaction R00658.
10. Phosphoenolpyruvate <=> Pyruvate. ATP + Pyruvate <=> ADP + Phosphoenolpyruvate (R00200, EC 2.7.1.40). Catalysed by pyruvate kinase: pykF (GUC32_10760), pyk (GUC32_13680).

## UDP-MurNAc biosynthesis, Fru-6P => UDP-MurNAc (module M00995, complete in this genome)
1. D-Fructose 6-phosphate <=> D-Glucosamine 6-phosphate. L-Glutamine + D-Fructose 6-phosphate <=> L-Glutamate + D-Glucosamine 6-phosphate (R00768, EC 2.6.1.16). Catalysed by glutamine---fructose-6-phosphate transaminase (isomerizing): glmS (GUC32_24230).
2. D-Glucosamine 6-phosphate <=> alpha-D-Glucosamine 1-phosphate. alpha-D-Glucosamine 1-phosphate <=> D-Glucosamine 6-phosphate (R02060, EC 5.4.2.10). Catalysed by phosphoglucosamine mutase: glmM (GUC32_02055).
3. alpha-D-Glucosamine 1-phosphate <=> N-Acetyl-alpha-D-glucosamine 1-phosphate. Acetyl-CoA + alpha-D-Glucosamine 1-phosphate <=> CoA + N-Acetyl-alpha-D-glucosamine 1-phosphate (R05332, EC 2.3.1.157). Catalysed by bifunctional UDP-N-acetylglucosamine pyrophosphorylase / glucosamine-1-phosphate N-acetyltransferase: glmU (GUC32_24225).
4. N-Acetyl-alpha-D-glucosamine 1-phosphate <=> UDP-N-acetyl-alpha-D-glucosamine. UTP + N-Acetyl-alpha-D-glucosamine 1-phosphate <=> Diphosphate + UDP-N-acetyl-alpha-D-glucosamine (R00416, EC 2.7.7.23). Catalysed by bifunctional UDP-N-acetylglucosamine pyrophosphorylase / glucosamine-1-phosphate N-acetyltransferase: glmU.
5. UDP-N-acetyl-alpha-D-glucosamine <=> UDP-N-acetyl-3-(1-carboxyvinyl)-D-glucosamine. Phosphoenolpyruvate + UDP-N-acetyl-alpha-D-glucosamine <=> UDP-N-acetyl-3-(1-carboxyvinyl)-D-glucosamine + Orthophosphate (R00660, EC 2.5.1.7). Catalysed by UDP-N-acetylglucosamine 1-carboxyvinyltransferase: murA (GUC32_21465).
6. UDP-N-acetyl-3-(1-carboxyvinyl)-D-glucosamine <=> UDP-N-acetylmuramate. UDP-N-acetylmuramate + NAD+ <=> UDP-N-acetyl-3-(1-carboxyvinyl)-D-glucosamine + NADH + H+ (R03191, EC 1.3.1.98). Catalysed by UDP-N-acetylmuramate dehydrogenase: murB (GUC32_01220). Alternatively: UDP-N-acetylmuramate + NADP+ <=> UDP-N-acetyl-3-(1-carboxyvinyl)-D-glucosamine + NADPH + H+ (R03192, EC 1.3.1.98). Catalysed by UDP-N-acetylmuramate dehydrogenase: murB.

## Methylcitrate cycle (module M00982, complete in this genome)
1. Oxaloacetate + Propanoyl-CoA <=> 2-Methylcitrate. 2-Methylcitrate + CoA <=> Propanoyl-CoA + Oxaloacetate + H2O (R00931, EC 2.3.3.5). Catalysed by 2-methylcitrate synthase: prpC (GUC32_06890).
2. 2-Methylcitrate <=> 2-Methyl-trans-aconitate. Reaction R11263.
3. 2-Methyl-trans-aconitate <=> (Z)-But-2-ene-1,2,3-tricarboxylate. Reaction R11264.
4. (Z)-But-2-ene-1,2,3-tricarboxylate <=> (2S,3R)-3-Hydroxybutane-1,2,3-tricarboxylate. (2S,3R)-3-Hydroxybutane-1,2,3-tricarboxylate <=> (Z)-But-2-ene-1,2,3-tricarboxylate + H2O (R04425, EC 4.2.1.99). Catalysed by aconitate hydratase 2 / 2-methylisocitrate dehydratase: acnB (GUC32_20600); aconitate hydratase A / 2-methylisocitrate dehydratase: acnA (GUC32_13080).
5. (2S,3R)-3-Hydroxybutane-1,2,3-tricarboxylate <=> Succinate. (2S,3R)-3-Hydroxybutane-1,2,3-tricarboxylate <=> Pyruvate + Succinate (R00409, EC 4.1.3.30). Catalysed by isocitrate/methylisocitrate lyase: aceA (GUC32_22270); methylisocitrate lyase: prpB (GUC32_06885).
6. Succinate <=> Fumarate. Quinone + Succinate <=> Hydroquinone + Fumarate (R02164, EC 1.3.5.1). Catalysed by succinate dehydrogenase flavoprotein subunit: sdhA (GUC32_05665); succinate dehydrogenase iron-sulfur subunit: sdhB (GUC32_05670); succinate dehydrogenase cytochrome b subunit: sdhC (GUC32_05655); succinate dehydrogenase membrane anchor subunit: sdhD (GUC32_05660); succinate dehydrogenase flavoprotein subunit: frdA (GUC32_01700); succinate dehydrogenase iron-sulfur subunit: GUC32_01695; succinate dehydrogenase subunit C: frdC (GUC32_01690); succinate dehydrogenase subunit D: frdD (GUC32_01685).
7. Fumarate <=> (S)-Malate. (S)-Malate <=> Fumarate + H2O (R01082, EC 4.2.1.2). Catalysed by fumarate hydratase, class II: fumC (GUC32_11145).
8. (S)-Malate <=> Oxaloacetate. (S)-Malate + NAD+ <=> Oxaloacetate + NADH + H+ (R00342, EC 1.1.1.37). Catalysed by malate dehydrogenase: mdh (GUC32_01975). Alternatively: (S)-Malate + Quinone <=> Oxaloacetate + Hydroquinone (R00361, EC 1.1.5.4). Catalysed by malate dehydrogenase (quinone): mqo (GUC32_07185).

## Riboflavin biosynthesis, plants and bacteria, GTP => riboflavin/FMN/FAD (module M00125, complete in this genome)
1. GTP <=> 2,5-Diamino-6-(5-phospho-D-ribosylamino)pyrimidin-4(3H)-one. GTP + 4 H2O <=> Formate + 2,5-Diamino-6-(5-phospho-D-ribosylamino)pyrimidin-4(3H)-one + 2 Orthophosphate (R00425, EC 3.5.4.25). Catalysed by GTP cyclohydrolase II: ribA (GUC32_13075).
2. 2,5-Diamino-6-(5-phospho-D-ribosylamino)pyrimidin-4(3H)-one <=> 5-Amino-6-(5'-phosphoribosylamino)uracil. 2,5-Diamino-6-(5-phospho-D-ribosylamino)pyrimidin-4(3H)-one + H2O <=> 5-Amino-6-(5'-phosphoribosylamino)uracil + Ammonia (R03459, EC 3.5.4.26). Catalysed by diaminohydroxyphosphoribosylaminopyrimidine deaminase / 5-amino-6-(5-phosphoribosylamino)uracil reductase: ribD (GUC32_04710).
3. 5-Amino-6-(5'-phosphoribosylamino)uracil <=> 5-Amino-6-(5'-phospho-D-ribitylamino)uracil. 5-Amino-6-(5'-phospho-D-ribitylamino)uracil + NADP+ <=> 5-Amino-6-(5'-phosphoribosylamino)uracil + NADPH + H+ (R03458, EC 1.1.1.193). Catalysed by diaminohydroxyphosphoribosylaminopyrimidine deaminase / 5-amino-6-(5-phosphoribosylamino)uracil reductase: ribD.
4. 5-Amino-6-(5'-phospho-D-ribitylamino)uracil <=> 5-Amino-6-(1-D-ribitylamino)uracil. 5-Amino-6-(5'-phospho-D-ribitylamino)uracil + H2O <=> 5-Amino-6-(1-D-ribitylamino)uracil + Orthophosphate (R07280, EC 3.1.3.104). Catalysed by FMN hydrolase / 5-amino-6-(5-phospho-D-ribitylamino)uracil phosphatase: yigB (GUC32_00825).
5. New starting compound: D-Ribulose 5-phosphate <=> L-3,4-Dihydroxybutan-2-one 4-phosphate. D-Ribulose 5-phosphate <=> L-3,4-Dihydroxybutan-2-one 4-phosphate + Formate (R07281, EC 4.1.99.12). Catalysed by 3,4-dihydroxy 2-butanone 4-phosphate synthase: ribB (GUC32_21100).
6. 5-Amino-6-(1-D-ribitylamino)uracil + L-3,4-Dihydroxybutan-2-one 4-phosphate <=> 6,7-Dimethyl-8-(D-ribityl)lumazine. 5-Amino-6-(1-D-ribitylamino)uracil + L-3,4-Dihydroxybutan-2-one 4-phosphate <=> 6,7-Dimethyl-8-(D-ribityl)lumazine + 2 H2O + Orthophosphate (R04457, EC 2.5.1.78). Catalysed by 6,7-dimethyl-8-ribityllumazine synthase: ribE (GUC32_04715).
7. 6,7-Dimethyl-8-(D-ribityl)lumazine <=> Riboflavin. Reaction R00066.
8. Riboflavin <=> FMN. Reaction R00549.
9. FMN <=> FAD. Reaction R00161.

## De novo pyrimidine biosynthesis, glutamine (+ PRPP) => UMP (module M00051, complete in this genome)
1. L-Glutamine <=> Carbamoyl phosphate. 2 ATP + L-Glutamine + HCO3- + H2O <=> 2 ADP + Orthophosphate + L-Glutamate + Carbamoyl phosphate (R00575, EC 6.3.5.5). Catalysed by carbamoyl-phosphate synthase large subunit: carB (GUC32_03220); carbamoyl-phosphate synthase small subunit: carA (GUC32_03215).
2. Carbamoyl phosphate <=> N-Carbamoyl-L-aspartate. Carbamoyl phosphate + L-Aspartate <=> Orthophosphate + N-Carbamoyl-L-aspartate (R01397, EC 2.1.3.2). Catalysed by aspartate carbamoyltransferase catalytic subunit: pyrB (GUC32_02335); aspartate carbamoyltransferase regulatory subunit: pyrI (GUC32_02330).
3. N-Carbamoyl-L-aspartate <=> (S)-Dihydroorotate. (S)-Dihydroorotate + H2O <=> N-Carbamoyl-L-aspartate (R01993, EC 3.5.2.3). Catalysed by dihydroorotase: pyrC (GUC32_09230).
4. (S)-Dihydroorotate <=> Orotate. (S)-Dihydroorotate + Quinone <=> Orotate + Hydroquinone (R01868, EC 1.3.5.2). Catalysed by dihydroorotate dehydrogenase: pyrD (GUC32_08570).
5. Orotate + 5-Phospho-alpha-D-ribose 1-diphosphate <=> Orotidine 5'-phosphate. Orotidine 5'-phosphate + Diphosphate <=> Orotate + 5-Phospho-alpha-D-ribose 1-diphosphate (R01870, EC 2.4.2.10). Catalysed by orotate phosphoribosyltransferase: pyrE (GUC32_23910).
6. Orotidine 5'-phosphate <=> UMP. Orotidine 5'-phosphate <=> UMP + CO2 (R00965, EC 4.1.1.23). Catalysed by orotidine-5'-phosphate decarboxylase: pyrF (GUC32_12995).

## Citrate cycle, second carbon oxidation, 2-oxoglutarate => oxaloacetate (module M00011, complete in this genome)
1. 2-Oxoglutarate + Enzyme N6-(lipoyl)lysine => [Dihydrolipoyllysine-residue succinyltransferase] S-succinyldihydrolipoyllysine. 2-Oxoglutarate + Thiamin diphosphate <=> 3-Carboxy-1-hydroxypropyl-ThPP + CO2 (R00621, EC 1.2.4.2). Catalysed by 2-oxoglutarate dehydrogenase E1 component: sucA (GUC32_05675). Then: 3-Carboxy-1-hydroxypropyl-ThPP + Enzyme N6-(lipoyl)lysine <=> [Dihydrolipoyllysine-residue succinyltransferase] S-succinyldihydrolipoyllysine + Thiamin diphosphate (R03316, EC 1.2.4.2). Catalysed by 2-oxoglutarate dehydrogenase E1 component: sucA. Alternatively: 2-Oxoglutarate + Enzyme N6-(lipoyl)lysine <=> [Dihydrolipoyllysine-residue succinyltransferase] S-succinyldihydrolipoyllysine + CO2 (R01700, EC 1.2.4.2). Catalysed by 2-oxoglutarate dehydrogenase E1 component: sucA.
2. [Dihydrolipoyllysine-residue succinyltransferase] S-succinyldihydrolipoyllysine => Succinyl-CoA + Enzyme N6-(dihydrolipoyl)lysine. Succinyl-CoA + Enzyme N6-(dihydrolipoyl)lysine <=> CoA + [Dihydrolipoyllysine-residue succinyltransferase] S-succinyldihydrolipoyllysine (R02570, EC 2.3.1.61). Catalysed by 2-oxoglutarate dehydrogenase E2 component (dihydrolipoamide succinyltransferase): odhB (GUC32_05680).
3. Enzyme N6-(dihydrolipoyl)lysine <=> Enzyme N6-(lipoyl)lysine. Enzyme N6-(dihydrolipoyl)lysine + NAD+ <=> Enzyme N6-(lipoyl)lysine + NADH + H+ (R07618, EC 1.8.1.4). Catalysed by dihydrolipoyl dehydrogenase: lpdA (GUC32_20605).
4. Succinyl-CoA <=> Succinate. ATP + Succinate + CoA <=> ADP + Orthophosphate + Succinyl-CoA (R00405, EC 6.2.1.5). Catalysed by succinyl-CoA synthetase alpha subunit: sucD (GUC32_05690); succinyl-CoA synthetase beta subunit: sucC (GUC32_05685).
5. Succinate <=> Fumarate. Reaction R02164 (sdhA, sdhB, sdhC, sdhD, frdA, GUC32_01695, frdC, frdD), as in step 6 of module M00982.
6. Fumarate <=> (S)-Malate. Reaction R01082 (fumC), as in step 7 of module M00982.
7. (S)-Malate <=> Oxaloacetate. Reaction R00342 (mdh), as in step 8 of module M00982. Alternatively: Reaction R00361 (mqo), as in step 8 of module M00982.

## Glyoxylate cycle (module M00012, complete in this genome)
1. Acetyl-CoA + Oxaloacetate <=> Citrate. Citrate + CoA <=> Acetyl-CoA + H2O + Oxaloacetate (R00351, EC 2.3.3.5). Catalysed by 2-methylcitrate synthase: prpC.
2. Citrate <=> cis-Aconitate. Citrate <=> cis-Aconitate + H2O (R01325, EC 4.2.1.3). Catalysed by aconitate hydratase 2 / 2-methylisocitrate dehydratase: acnB; aconitate hydratase A / 2-methylisocitrate dehydratase: acnA.
3. cis-Aconitate <=> Isocitrate. Isocitrate <=> cis-Aconitate + H2O (R01900, EC 4.2.1.3). Catalysed by aconitate hydratase 2 / 2-methylisocitrate dehydratase: acnB; aconitate hydratase A / 2-methylisocitrate dehydratase: acnA.
4. Isocitrate <=> Glyoxylate. Isocitrate <=> Succinate + Glyoxylate (R00479, EC 4.1.3.1). Catalysed by isocitrate/methylisocitrate lyase: aceA.
5. Acetyl-CoA + Glyoxylate <=> (S)-Malate. (S)-Malate + CoA <=> Acetyl-CoA + H2O + Glyoxylate (R00472, EC 2.3.3.9). Catalysed by malate synthase: aceB (GUC32_22275).
6. (S)-Malate <=> Oxaloacetate. Reaction R00342 (mdh), as in step 8 of module M00982.

## Pyridoxal phosphate biosynthesis, erythrose-4P => pyridoxal-P (module M00124, complete in this genome)
1. D-Erythrose 4-phosphate <=> 4-Phospho-D-erythronate. Reaction R01825.
2. 4-Phospho-D-erythronate <=> 2-Oxo-3-hydroxy-4-phosphobutanoate. 4-Phospho-D-erythronate + NAD+ <=> 2-Oxo-3-hydroxy-4-phosphobutanoate + NADH + H+ (R04210, EC 1.1.1.290). Catalysed by erythronate-4-phosphate dehydrogenase: pdxB (GUC32_17180).
3. 2-Oxo-3-hydroxy-4-phosphobutanoate <=> O-Phospho-4-hydroxy-L-threonine. O-Phospho-4-hydroxy-L-threonine + 2-Oxoglutarate <=> 2-Oxo-3-hydroxy-4-phosphobutanoate + L-Glutamate (R05085, EC 2.6.1.52). Catalysed by phosphoserine aminotransferase: serC (GUC32_08395).
4. O-Phospho-4-hydroxy-L-threonine <=> 2-Amino-3-oxo-4-phosphonooxybutyrate. O-Phospho-4-hydroxy-L-threonine + NAD+ <=> 2-Amino-3-oxo-4-phosphonooxybutyrate + NADH + H+ (R05681, EC 1.1.1.262). Catalysed by 4-hydroxythreonine-4-phosphate dehydrogenase: pdxA (GUC32_03275).
5. 2-Amino-3-oxo-4-phosphonooxybutyrate <=> 3-Amino-2-oxopropyl phosphate. 2-Amino-3-oxo-4-phosphonooxybutyrate <=> 3-Amino-2-oxopropyl phosphate + CO2 (R07406, EC 1.1.1.262). Catalysed by 4-hydroxythreonine-4-phosphate dehydrogenase: pdxA.
6. 3-Amino-2-oxopropyl phosphate <=> Pyridoxine phosphate. 3-Amino-2-oxopropyl phosphate + 1-Deoxy-D-xylulose 5-phosphate <=> Pyridoxine phosphate + Orthophosphate + 2 H2O (R05838, EC 2.6.99.2). Catalysed by pyridoxine 5-phosphate synthase: pdxJ (GUC32_18825).
7. Pyridoxine phosphate <=> Pyridoxal phosphate. Pyridoxine phosphate + Oxygen <=> Hydrogen peroxide + Pyridoxal phosphate (R00278, EC 1.4.3.5). Catalysed by pyridoxamine 5'-phosphate oxidase: pdxH (GUC32_10930).

## ADP-LDmanHep biosynthesis, sedoheptulose-7P => ADP-LDmanHep (module M00064, complete in this genome)
1. Sedoheptulose 7-phosphate <=> D-glycero-beta-D-manno-Heptose 7-phosphate (R05645, EC 5.3.1.28). Catalysed by D-sedoheptulose 7-phosphate isomerase: lpcA (GUC32_04150).
2. D-glycero-beta-D-manno-Heptose 7-phosphate <=> D-glycero-beta-D-manno-Heptose 1,7-bisphosphate. ATP + D-glycero-beta-D-manno-Heptose 7-phosphate <=> ADP + D-glycero-beta-D-manno-Heptose 1,7-bisphosphate (R05646, EC 2.7.1.167). Catalysed by D-beta-D-heptose 7-phosphate kinase / D-beta-D-heptose 1-phosphate adenosyltransferase: hldE (GUC32_21110).
3. D-glycero-beta-D-manno-Heptose 1,7-bisphosphate <=> D-glycero-beta-D-manno-Heptose 1-phosphate. D-glycero-beta-D-manno-Heptose 1,7-bisphosphate + H2O <=> D-glycero-beta-D-manno-Heptose 1-phosphate + Orthophosphate (R05647, EC 3.1.3.82). Catalysed by D-glycero-D-manno-heptose 1,7-bisphosphate phosphatase: gmhB (GUC32_19255).
4. D-glycero-beta-D-manno-Heptose 1-phosphate <=> ADP-D-glycero-beta-D-manno-heptose. ATP + D-glycero-beta-D-manno-Heptose 1-phosphate <=> Diphosphate + ADP-D-glycero-beta-D-manno-heptose (R05644, EC 2.7.7.70). Catalysed by D-beta-D-heptose 7-phosphate kinase / D-beta-D-heptose 1-phosphate adenosyltransferase: hldE.
5. ADP-D-glycero-beta-D-manno-heptose <=> ADP-L-glycero-beta-D-manno-heptose (R05176, EC 5.1.3.20). Catalysed by ADP-L-glycero-D-manno-heptose 6-epimerase: rfaD (GUC32_23800).
